Vitamin B2 metabolism in Lactobacillus murinus ASF361
Subsystem of AGORA2 Lactobacillus murinus ASF361, a genome-scale metabolic model of Lactobacillus murinus ASF361, version 2.01. It holds 4 reactions and 4 genes.
Reactions are grouped by the subsystem they have in other AGORA2 strains.

- 4 Fe2+ + 4 H+ + O2 → 4 Fe3+ + 2 H2O in the cytoplasm. Ferroxidase (EC 1.16.3.1), encoded by C822_RS02275. MetaNetX MNXR2250.
- ATP + GTP → AMP + Guanosine 3-diphosphate 5-triphosphate + H+ in the cytoplasm. GTP diphosphokinase (EC 2.7.6.5), encoded by C822_RS00860 or C822_RS02810. MetaNetX MNXR69192.
- ATP + Riboflavin → ADP + FMN + H+ in the cytoplasm. Riboflavin Kinase (EC 2.7.1.26), encoded by C822_RS02060 and C822_RS02060. KEGG R00549; MetaNetX MNXR103429.
- ATP + FMN + H+ → FAD + Diphosphate in the cytoplasm. FMN Adenylyltransferase (EC 2.7.7.2), encoded by C822_RS02060 and C822_RS02060. Rhea 17240; KEGG R00161; MetaNetX MNXR95501.

Genes: C822_RS02275, C822_RS02060, C822_RS00860, C822_RS02810